Cardiolipin Biosynthesis CL(18:1(11Z)/16:1(9Z)/22:5(7Z,10Z,13Z,16Z,19Z)/18:1(9Z)) (SMP0093961, PW094982)

Organism: Rattus norvegicus
Category: Metabolic

Reactions:
1. NADH + Dihydroxyacetone phosphate + Hydrogen Ion => NAD + Glycerol 3-phosphate; catalysed by Glycerol-3-phosphate dehydrogenase [NAD(+)], cytoplasmic (Gpd1l)
2. Glycerol 3-phosphate + cis-Vaccenoyl-CoA => Coenzyme A + LPA(18:1(11Z)/0:0); catalysed by Glycerol-3-phosphate acyltransferase 2, mitochondrial (Gpat2)
3. Palmitoleyl-CoA + LPA(18:1(11Z)/0:0) => Coenzyme A + PA(18:1(11Z)/16:1(9Z)); catalysed by 1-acylglycerol-3-phosphate O-acyltransferase 1
4. Transport: PA(18:1(11Z)/16:1(9Z)) [Mitochondrial Outer Membrane] => PA(18:1(11Z)/16:1(9Z)) [Mitochondrial Inner Membrane]
5. Cytidine triphosphate + PA(18:1(11Z)/16:1(9Z)) => CDP-DG(18:1(11Z)/16:1(9Z)) + Pyrophosphate; catalysed by Phosphatidate cytidylyltransferase (Cds2); EC 2.7.7.41
6. CDP-DG(18:1(11Z)/16:1(9Z)) + Glycerol 3-phosphate => Cytidine monophosphate + PGP(18:1(11Z)/16:1(9Z)); catalysed by CDP-diacylglycerol--glycerol-3-phosphate 3-phosphatidyltransferase (Pgs1); EC 2.7.8.5
7. Water + PGP(18:1(11Z)/16:1(9Z)) => PG(18:1(11Z)/16:1(9Z)) + Phosphate; catalysed by Phosphatidylglycerophosphatase and protein-tyrosine phosphatase 1 (Ptpmt1)
8. PG(18:1(11Z)/16:1(9Z)) + CDP-DG(22:5(7Z,10Z,13Z,16Z,19Z)/18:1(9Z)) => Cytidine monophosphate + CL(18:1(11Z)/16:1(9Z)/22:5(7Z,10Z,13Z,16Z,19Z)/18:1(9Z)); catalysed by Cardiolipin synthase (CMP-forming) (Crls1)

Linked pathways:
Glycolysis via Dihydroxyacetone phosphate

Proteins:
Phosphatidate cytidylyltransferase (Cds2, G3V8W2); Phosphatidylglycerophosphatase and protein-tyrosine phosphatase 1 (Ptpmt1, G3V7B6); CDP-diacylglycerol--glycerol-3-phosphate 3-phosphatidyltransferase (Pgs1, D4A5W8); Cardiolipin synthase (CMP-forming) (Crls1, Q5U2V5); Glycerol-3-phosphate dehydrogenase [NAD(+)] (Gpd1l, D3ZAP9); Glycerol-3-phosphate acyltransferase 2, mitochondrial (Gpat2, D3ZI76); 1-acylglycerol-3-phosphate O-acyltransferase 1

Metabolites:
CDP-DG(18:1(11Z)/16:1(9Z)); CDP-DG(22:5(7Z,10Z,13Z,16Z,19Z)/18:1(9Z)); CL(18:1(11Z)/16:1(9Z)/22:5(7Z,10Z,13Z,16Z,19Z)/18:1(9Z)); Coenzyme A; Cytidine monophosphate; Cytidine triphosphate; Dihydroxyacetone phosphate; Glycerol 3-phosphate; Hydrogen Ion; LPA(18:1(11Z)/0:0); NAD; NADH; PA(18:1(11Z)/16:1(9Z)); PG(18:1(11Z)/16:1(9Z)); PGP(18:1(11Z)/16:1(9Z)); Palmitoleyl-CoA; Phosphate; Pyrophosphate; Water; cis-Vaccenoyl-CoA

Summary:
Cardiolipin (CL) is an important component of the inner mitochondrial membrane where it constitutes about 20% of the total lipid composition. It is essential for the optimal function of numerous enzymes that are involved in mitochondrial energy metabolism (Wikipedia). Cardiolipin biosynthesis occurs mainly in the mitochondria, but there also exists an alternative synthesis route for CDP-diacylglycerol that takes place in the endoplasmic reticulum. This second route may supplement this pathway. All membrane-localized enzymes are coloured dark green in the image. First, dihydroxyacetone phosphate (or glycerone phosphate) from glycolysis is used by the cytosolic enzyme glycerol-3-phosphate dehydrogenase [NAD(+)] to synthesize sn-glycerol 3-phosphate. Second, the mitochondrial outer membrane enzyme glycerol-3-phosphate acyltransferase esterifies an acyl-group to the sn-1 position of sn-glycerol 3-phosphate to form 1-acyl-sn-glycerol 3-phosphate (lysophosphatidic acid or LPA). Third, the enzyme 1-acyl-sn-glycerol-3-phosphate acyltransferase converts LPA into phosphatidic acid (PA or 1,2-diacyl-sn-glycerol 3-phosphate) by esterifying an acyl-group to the sn-2 position of the glycerol backbone. PA is then transferred to the inner mitochondrial membrane to continue cardiolipin synthesis. Fourth, magnesium-dependent phosphatidate cytidylyltransferase catalyzes the conversion of PA into CDP-diacylglycerol. Fifth, CDP-diacylglycerol--glycerol-3-phosphate 3-phosphatidyltransferase synthesizes phosphatidylglycerophosphate (PGP). Sixth, phosphatidylglycerophosphatase and protein-tyrosine phosphatase dephosphorylates PGP to form phosphatidylglycerol (PG). Last, cardiolipin synthase catalyzes the synthesis of cardiolipin by transferring a phosphatidyl group from a second CDP-diacylglycerol to PG. It requires a divalent metal cation cofactor.